glycolysis I (from glucose 6-phosphate) in an organism or community that the file does not name
Subsystem of filtered-Reactions.tbl (DriesClose/Validation-PaRMMoSaHN), a genome-scale metabolic model of an organism or community that the file does not name. It holds 42 reactions and 14 genes.

1. 2-phospho-D-glycerate hydro-lyase (phosphoenolpyruvate-forming), EC 4.2.1.11
   2-Phospho-D-glycerate ⇌ H2O + Phosphoenolpyruvate  (cytosol)
   Genes: KDHFCO_01500 or KDHFCO_01505 or KDHFCO_03280
   KEGG R00658; MetaNetX MNXR97932

2. ATP:pyruvate 2-O-phosphotransferase, EC 2.7.1.40
   H+ + ADP + Phosphoenolpyruvate → Pyruvate + ATP  (cytosol)
   Genes: KDHFCO_05865
   KEGG R00200; MetaNetX MNXR103371

3. GTP:pyruvate 2-O-phosphotransferase, EC 2.7.1.40
   H+ + Phosphoenolpyruvate + GDP → Pyruvate + GTP  (cytosol)
   Genes: KDHFCO_05865
   KEGG R00430; MetaNetX MNXR100460

4. CTP:pyruvate 2-O-phosphotransferase, EC 2.7.1.40
   H+ + Phosphoenolpyruvate + CDP → Pyruvate + CTP  (cytosol)
   Genes: KDHFCO_05865
   KEGG R00572; MetaNetX MNXR103373

5. CTP:D-fructose-6-phosphate 1-phosphotransferase, EC 2.7.1.11
   CTP + D-fructose-6-phosphate → H+ + CDP + D-fructose-1,6-bisphosphate  (cytosol)
   Genes: KDHFCO_05860
   KEGG R00767; MetaNetX MNXR106674

6. D-Fructose-1,6-bisphosphate 1-phosphohydrolase, EC 3.1.3.11
   H2O + D-fructose-1,6-bisphosphate → Phosphate + D-fructose-6-phosphate  (cytosol)
   Genes: KDHFCO_01395
   KEGG R00762; MetaNetX MNXR106670

7. ATP:D-fructose-6-phosphate 1-phosphotransferase, EC 2.7.1.11
   ATP + D-fructose-6-phosphate → H+ + ADP + D-fructose-1,6-bisphosphate  (cytosol)
   Genes: KDHFCO_05860
   KEGG R00756; MetaNetX MNXR106666

8. D-fructose-1,6-bisphosphate D-glyceraldehyde-3-phosphate-lyase (glycerone-phosphate-forming), EC 4.1.2.13, 4.1.2.7
   D-fructose-1,6-bisphosphate ⇌ Glycerone-phosphate + Glyceraldehyde3-phosphate  (cytosol)
   Genes: KDHFCO_11230
   KEGG R01068; MetaNetX MNXR99459

9. D-glyceraldehyde-3-phosphate aldose-ketose-isomerase, EC 5.3.1.1
   Glyceraldehyde3-phosphate ⇌ Glycerone-phosphate  (cytosol)
   Genes: KDHFCO_07435
   KEGG R01015; MetaNetX MNXR104918

10. Sedoheptulose 1,7-bisphosphate D-glyceraldehyde-3-phosphate-lyase, EC 4.1.2.13, 4.1.2.7
   Sedoheptulose 1,7-bisphosphate ⇌ Glycerone-phosphate + D-Erythrose4-phosphate  (cytosol)
   Genes: KDHFCO_11230
   KEGG R01829; MetaNetX MNXR99461

11. D-Fructose 1-phosphate D-glyceraldehyde-3-phosphate-lyase, EC 4.1.2.13, 4.1.2.7
   D-fructose-1-phosphate ⇌ Glycerone-phosphate + D-Glyceraldehyde  (cytosol)
   Genes: KDHFCO_11230
   KEGG R02568; MetaNetX MNXR99460

12. beta-D-fructose-1,6-bisphosphate D-glyceraldehyde-3-phosphate-lyase (glycerone-phosphate-forming), EC 4.1.2.13, 4.1.2.7
   1,6-di-O-phosphonato-beta-D-fructofuranose ⇌ Glycerone-phosphate + Glyceraldehyde3-phosphate  (cytosol)
   Genes: KDHFCO_11230

13. D-Glyceraldehyde-3-phosphate:NAD+ oxidoreductase(phosphorylating), EC 1.2.1.12
   Phosphate + NAD + Glyceraldehyde3-phosphate ⇌ H+ + NADH + 1,3-Bisphospho-D-glycerate  (cytosol)
   Genes: KDHFCO_02840 or KDHFCO_13210
   KEGG R01061; MetaNetX MNXR100040

14. ATP:3-phospho-D-glycerate 1-phosphotransferase, EC 2.7.2.3
   ATP + 3-Phosphoglycerate ⇌ ADP + 1,3-Bisphospho-D-glycerate  (cytosol)
   Genes: KDHFCO_01325
   KEGG R01512; MetaNetX MNXR102538

15. UTP:D-fructose-6-phosphate 1-phosphotransferase, EC 2.7.1.11
   UTP + D-fructose-6-phosphate → H+ + UDP + D-fructose-1,6-bisphosphate  (cytosol)
   Genes: KDHFCO_05860
   KEGG R00769; MetaNetX MNXR106676

16. ITP:D-fructose-6-phosphate 1-phosphotransferase, EC 2.7.1.11
   ITP + D-fructose-6-phosphate → H+ + IDP + D-fructose-1,6-bisphosphate  (cytosol)
   Genes: KDHFCO_05860
   KEGG R00770; MetaNetX MNXR106677

17. ITP:pyruvate 2-O-phosphotransferase, EC 2.7.1.40
   H+ + Phosphoenolpyruvate + IDP → Pyruvate + ITP  (cytosol)
   Genes: KDHFCO_05865
   KEGG R00724; MetaNetX MNXR103374

18. ITP:Sedoheptulose 7-phosphate 1-phosphotransferase, EC 2.7.1.11
   ITP + Sedoheptulose7-phosphate → H+ + IDP + Sedoheptulose 1,7-bisphosphate  (cytosol)
   Genes: KDHFCO_05860

19. ITP:D-Tagatose 6-phosphate 1-phosphotransferase, EC 2.7.1.11
   ITP + D-Tagatose 6-phosphate → H+ + IDP + D-Tagatose 1,6-biphosphate  (cytosol)
   Genes: KDHFCO_05860
   KEGG R03239; MetaNetX MNXR108041

20. ITP:D-fructose-6-phosphate 1-phosphotransferase, EC 2.7.1.11
   ITP + 6-O-phosphonato-beta-D-fructofuranose → H+ + IDP + 1,6-di-O-phosphonato-beta-D-fructofuranose  (cytosol)
   Genes: KDHFCO_05860

21. beta-D-Fructose 1,6-bisphosphate 1-phosphohydrolase, EC 3.1.3.11
   H2O + 1,6-di-O-phosphonato-beta-D-fructofuranose → Phosphate + 6-O-phosphonato-beta-D-fructofuranose  (cytosol)
   Genes: KDHFCO_01395

22. CTP:D-fructose-6-phosphate 1-phosphotransferase, EC 2.7.1.11
   CTP + 6-O-phosphonato-beta-D-fructofuranose → H+ + CDP + 1,6-di-O-phosphonato-beta-D-fructofuranose  (cytosol)
   Genes: KDHFCO_05860

23. Fructose-bisphosphatase, EC 3.1.3.11
   H2O + 1,6-di-O-phosphonato-beta-D-fructofuranose → Phosphate + D-fructose-6-phosphate  (cytosol)
   Genes: KDHFCO_01395

24. D-glucose-6-phosphate aldose-ketose-isomerase, EC 5.3.1.9
   D-glucose-6-phosphate ⇌ D-fructose-6-phosphate  (cytosol)
   Genes: KDHFCO_12730
   KEGG R00771; MetaNetX MNXR106678

25. beta-D-Glucose 6-phosphate ketol-isomerase, EC 5.3.1.9
   beta-D-Glucose 6-phosphate ⇌ D-fructose-6-phosphate  (cytosol)
   Genes: KDHFCO_12730

26. UTP:D-fructose-6-phosphate 1-phosphotransferase, EC 2.7.1.11
   UTP + 6-O-phosphonato-beta-D-fructofuranose → H+ + UDP + 1,6-di-O-phosphonato-beta-D-fructofuranose  (cytosol)
   Genes: KDHFCO_05860

27. alpha-D-Glucose 6-phosphate ketol-isomerase, EC 5.3.1.9
   6-O-phosphonato-alpha-D-glucopyranose ⇌ 6-O-phosphonato-beta-D-fructofuranose  (cytosol)
   Genes: KDHFCO_12730

28. ATP:D-fructose-6-phosphate 1-phosphotransferase, EC 2.7.1.11
   ATP + 6-O-phosphonato-beta-D-fructofuranose → H+ + ADP + 1,6-di-O-phosphonato-beta-D-fructofuranose  (cytosol)
   Genes: KDHFCO_05860

29. CTP:Sedoheptulose 7-phosphate 1-phosphotransferase, EC 2.7.1.11
   CTP + Sedoheptulose7-phosphate → H+ + CDP + Sedoheptulose 1,7-bisphosphate  (cytosol)
   Genes: KDHFCO_05860

30. CTP:D-Tagatose 6-phosphate 1-phosphotransferase, EC 2.7.1.11
   CTP + D-Tagatose 6-phosphate → H+ + CDP + D-Tagatose 1,6-biphosphate  (cytosol)
   Genes: KDHFCO_05860
   KEGG R03237; MetaNetX MNXR108039

31. UTP:pyruvate 2-O-phosphotransferase, EC 2.7.1.40
   H+ + UDP + Phosphoenolpyruvate → Pyruvate + UTP  (cytosol)
   Genes: KDHFCO_05865
   KEGG R00659; MetaNetX MNXR103372

32. UTP:Sedoheptulose 7-phosphate 1-phosphotransferase, EC 2.7.1.11
   UTP + Sedoheptulose7-phosphate → H+ + UDP + Sedoheptulose 1,7-bisphosphate  (cytosol)
   Genes: KDHFCO_05860

33. UTP:D-Tagatose 6-phosphate 1-phosphotransferase, EC 2.7.1.11
   UTP + D-Tagatose 6-phosphate → H+ + UDP + D-Tagatose 1,6-biphosphate  (cytosol)
   Genes: KDHFCO_05860
   KEGG R03238; MetaNetX MNXR108040

34. dATP:pyruvate 2-O-phosphotransferase, EC 2.7.1.40
   H+ + Phosphoenolpyruvate + dADP → Pyruvate + dATP  (cytosol)
   Genes: KDHFCO_05865
   KEGG R01138; MetaNetX MNXR97145

35. dGTP:pyruvate 2-O-phosphotransferase, EC 2.7.1.40
   H+ + Phosphoenolpyruvate + dGDP → Pyruvate + dGTP  (cytosol)
   Genes: KDHFCO_05865
   KEGG R01858; MetaNetX MNXR95613

36. NTP:pyruvate O2-phosphotransferase, EC 2.7.1.40
   H+ + Phosphoenolpyruvate + NDP → Pyruvate + NTP  (cytosol)
   Genes: KDHFCO_05865
   KEGG R02320; MetaNetX MNXR107441

37. 2,3-bisphospho-D-glycerate 2-phosphohydrolase, EC 5.4.2.11, 3.1.3.13
   H2O + DPG → Phosphate + 2 H+ + 3-Phosphoglycerate  (cytosol)
   Genes: KDHFCO_01880

38. 2-Phospho-D-glycerate 2,3-phosphomutase, EC 5.4.2.11, 3.1.3.13
   2-Phospho-D-glycerate ⇌ 3-Phosphoglycerate  (cytosol)
   Genes: KDHFCO_01880
   KEGG R01518; MetaNetX MNXR102547

39. ATP:Sedoheptulose 7-phosphate 1-phosphotransferase, EC 2.7.1.11
   ATP + Sedoheptulose7-phosphate → H+ + ADP + Sedoheptulose 1,7-bisphosphate  (cytosol)
   Genes: KDHFCO_05860
   KEGG R01843; MetaNetX MNXR102510

40. alpha-D-Glucose 6-phosphate ketol-isomerase, EC 5.3.1.9
   D-glucose-6-phosphate ⇌ beta-D-Glucose 6-phosphate  (cytosol)
   Genes: KDHFCO_12730

41. ATP:D-tagatose-6-phosphate 1-phosphotransferase, EC 2.7.1.11
   ATP + D-Tagatose 6-phosphate → H+ + ADP + D-Tagatose 1,6-biphosphate  (cytosol)
   Genes: KDHFCO_05860 or KDHFCO_08145
   KEGG R03236; MetaNetX MNXR102509

42. 3-Phospho-D-erythronate hydro-lyase, EC 4.2.1.11
   3-Phospho-D-erythronate ⇌ H2O + Phosphoenol-4-deoxy-3-tetrulosonate  (cytosol)
   Genes: KDHFCO_01500 or KDHFCO_01505 or KDHFCO_03280
   KEGG R04206; MetaNetX MNXR108733